Stilbene, coumarine and lignin biosynthesis in Arabidopsis thaliana
Subsystem of Model Exported from COBRA Toolbox (LucianaMartins26/DielModels), a genome-scale metabolic model of Arabidopsis thaliana. It holds 18 reactions and 157 genes.

reaction | equation | compartment | EC | gene rule | PMID
4-coumarate--CoA ligase 1 / 4-coumaroyl-CoA synthase 1 (4CL1) | 3,4-Dihydroxy-trans-cinnamate + ATP_c + CoA_c => AMP_c + Caffeoyl-CoA + Pyrophosphate_c | unknownCompartment3 | 6.2.1.12 | AT1G20480 or 4CL1 or ACOS5 or 4CL3 or 4CL5 or 4CL2 or AT4G05160 | -
caffeoyl-CoA 3-O-methyltransferase, putative | Caffeoyl-CoA + S-Adenosyl-L-methionine => Feruloyl-CoA + S-Adenosyl-L-homocysteine | unknownCompartment3 | 2.1.1.104 | AT1G24735 or CCoAOMT1 | -
4-coumarate--CoA ligase 1 / 4-coumaroyl-CoA synthase 1 (4CL1) | ATP_c + CoA_c + Ferulate => AMP_c + Feruloyl-CoA + Pyrophosphate_c | unknownCompartment3 | 6.2.1.12 | AT1G20480 or 4CL1 or ACOS5 or 4CL3 or 4CL5 or 4CL2 or AT4G05160 | -
4-coumarate--CoA ligase 1 / 4-coumaroyl-CoA synthase 1 (4CL1) | ATP_c + CoA_c + Sinapate => AMP_c + Pyrophosphate_c + Sinapoyl-CoA | unknownCompartment3 | 6.2.1.12 | AT1G20480 or 4CL1 or ACOS5 or 4CL3 or 4CL5 or 4CL2 or AT4G05160 | -
4-coumarate--CoA ligase 1 / 4-coumaroyl-CoA synthase 1 (4CL1) | ATP_c + CoA_c + trans-Cinnamate => AMP_c + Cinnamoyl-CoA + Pyrophosphate_c | unknownCompartment3 | 6.2.1.12 | AT1G20480 or 4CL1 or ACOS5 or 4CL3 or 4CL5 or 4CL2 or AT4G05160 | -
cinnamyl-alcohol dehydrogenase (CAD) | Coniferyl alcohol_c + NADP+ <=> Coniferyl aldehyde + H+_c + NADPH | unknownCompartment3 | 1.1.1.194 | - | -
trans-cinnamate 4-monooxygenase / cinnamic acid 4-hydroxylase (C4H) (CA4H) / cytochrome P450 73 (CYP73) (CYP73A5) | H+_c + NADPH + Oxygen_c + trans-Cinnamate => 4-Coumarate + H2O_c + NADP+ | unknownCompartment3 | 1.14.13.11 | C4H | -
4-coumarate--CoA ligase 1 / 4-coumaroyl-CoA synthase 1 (4CL1) | 4-Coumarate + ATP_c + CoA_c => AMP_c + Pyrophosphate_c + p-Coumaroyl-CoA | unknownCompartment3 | 6.2.1.12 | AT1G20480 or 4CL1 or ACOS5 or 4CL3 or 4CL5 or 4CL2 or AT4G05160 | -
2,3-biphosphoglycerate-independent phosphoglycerate mutase family protein / phosphoglyceromutase family protein | 4-Coumarate => 4-Hydroxystyrene + CO2_c | unknownCompartment3 | 4.1.1.- | AT4G09520 | -
2,3-biphosphoglycerate-independent phosphoglycerate mutase family protein / phosphoglyceromutase family protein | 3,4-Dihydroxy-trans-cinnamate <=> 3,4-Dihydroxystyrene + CO2_c | unknownCompartment3 | 4.1.1.- | AT4G09520 | -
glycosyl hydrolase family 3 protein | H2O_c + cis-beta-D-Glucosyl-2-hydroxycinnamate => D-Glucose + cis-2-Hydroxycinnamate | unknownCompartment3 | 3.2.1.21 | BXL2 or BGLU40 or BGLU15 or BGLU17 or BGLU44 or AT3G47000 or AT3G47050 or BGLU12 or BGLU13 | -
peroxidase, putative | Coniferyl alcohol_c => Lignin | unknownCompartment3 | 1.11.1.7 | RCI3 or PER4 or AT1G14550 or AT1G24110 or AT1G30870 or AT1G34510 or AT1G44970 or AT1G49570 or AT1G68850 or AT1G71695 or AT2G18140 or AT2G18150 or AT2G18980 or AT2G22420 or AT2G24800 or AT2G34060 or AT2G37130 or AT2G38380 or AT2G38390 or AT2G39040 or AT2G41480 or AT2G43480 or AT3G01190 or AT3G03670 or AT3G17070 or AT3G21770 or AT3G28200 or PRXCA or PRXCB or AT3G49960 or Prx37 or AT4G08780 or AT4G11290 or AT4G16270 or AT4G17690 or PRXR1 or AT4G26010 or AT4G30170 or AT4G31760 or AT4G33420 or AT4G36430 or AT4G37520 or AT4G37530 or PRX52 or PA2 or AT5G06730 or AT5G14130 or AT5G15180 or AT5G17820 or AT5G19880 or AT5G19890 or RHS18 or AT5G24070 or AT5G40150 or PER64 or AT5G47000 or AT5G51890 or AT5G58390 or AT5G58400 or AT5G64100 or AT5G64110 or AT5G64120 or AT5G66390 or RHS19 | -
cinnamyl-alcohol dehydrogenase (CAD) | NADPH + Sinapoyl aldehyde => NADP+ + Sinapyl alcohol_c | unknownCompartment3 | 1.1.1.195 | ATCAD4 or CAD5 | -
peroxidase, putative | Sinapyl alcohol_c => Lignin | unknownCompartment3 | 1.11.1.7 | RCI3 or PER4 or AT1G14550 or AT1G24110 or AT1G30870 or AT1G34510 or AT1G44970 or AT1G49570 or AT1G68850 or AT1G71695 or AT2G18140 or AT2G18150 or AT2G18980 or AT2G22420 or AT2G24800 or AT2G34060 or AT2G37130 or AT2G38380 or AT2G38390 or AT2G39040 or AT2G41480 or AT2G43480 or AT3G01190 or AT3G03670 or AT3G17070 or AT3G21770 or AT3G28200 or PRXCA or PRXCB or AT3G49960 or Prx37 or AT4G08780 or AT4G11290 or AT4G16270 or AT4G17690 or PRXR1 or AT4G26010 or AT4G30170 or AT4G31760 or AT4G33420 or AT4G36430 or AT4G37520 or AT4G37530 or PRX52 or PA2 or AT5G06730 or AT5G14130 or AT5G15180 or AT5G17820 or AT5G19880 or AT5G19890 or RHS18 or AT5G24070 or AT5G40150 or PER64 or AT5G47000 or AT5G51890 or AT5G58390 or AT5G58400 or AT5G64100 or AT5G64110 or AT5G64120 or AT5G66390 or RHS19 | -
cinnamyl-alcohol dehydrogenase, putative | 4-Coumaryl alcohol_c + NADP+ <=> 4-Hydroxycinnamyl aldehyde + NADPH | unknownCompartment3 | 1.1.1.195 | ATCAD4 or CAD5 | -
peroxidase, putative | 4-Coumaryl alcohol_c => Lignin | unknownCompartment3 | 1.11.1.7 | RCI3 or PER4 or AT1G14550 or AT1G24110 or AT1G30870 or AT1G34510 or AT1G44970 or AT1G49570 or AT1G68850 or AT1G71695 or AT2G18140 or AT2G18150 or AT2G18980 or AT2G22420 or AT2G24800 or AT2G34060 or AT2G37130 or AT2G38380 or AT2G38390 or AT2G39040 or AT2G41480 or AT2G43480 or AT3G01190 or AT3G03670 or AT3G17070 or AT3G21770 or AT3G28200 or PRXCA or PRXCB or AT3G49960 or Prx37 or AT4G08780 or AT4G11290 or AT4G16270 or AT4G17690 or PRXR1 or AT4G26010 or AT4G30170 or AT4G31760 or AT4G33420 or AT4G36430 or AT4G37520 or AT4G37530 or PRX52 or PA2 or AT5G06730 or AT5G14130 or AT5G15180 or AT5G17820 or AT5G19880 or AT5G19890 or RHS18 or AT5G24070 or AT5G40150 or PER64 or AT5G47000 or AT5G51890 or AT5G58390 or AT5G58400 or AT5G64100 or AT5G64110 or AT5G64120 or AT5G66390 or RHS19 | -
cytochrome P450, putative | 3,4',5-Trihydroxystilbene => 3,3',4'5-Tetrahydroxystilbene | unknownCompartment3 | 1.14.-.- | CYP78A8 or CYP86A4 or CYP77B1 or CYP71A18 or CYP71B28 or CYP71B29 or CYP78A5 or CYP71A12 or CYP71A13 or LYC or CYP90D1 or CYP71B16 or CYP71B17 or CYP71B19 or CYP71B21 or CYP71B22 or CYP71B23 or CYP71B3 or CYP71B24 or CYP71B25 or CYP71B4 or CYP71B26 or CYP71B34 or CYP71B35 or CYP71B36 or PAD3 or BR6OX2 or CYP71B38 or BT2 or CYP76G1 or CYP71B5 or CYP71B30P or CYP71B31 or CYP94D2 or DES-1-LIKE or CYP71A19 or CYP71A20 or CYP705A2 or CYP705A3 or CYP82C4 or FAH1 or ROT3 or CYP81H1 or CYP81D5 or CYP81D4 or CYP81D3 or CYP81D2 or CYP81D8 or CYP81F3 or CYP81F4 or CYP91A2 or CYP84A4 or CYP77A9 or CYP77A4 or CPD or CYP78A7 or CYP86B1 or CYP71A15 or CYP71A14 or CYP71B11 or CYP71B12 or CYP71B13 or CYP71B14 or CYP81D1 or BR6OX1 or CYP71A16 or CYP96A4 or LUT2 or CYP81F2 or CYP71B10 or CYP86A1 | -
glutathione S-transferase zeta 1 (GSTZ1) (GST18) | trans-beta-D-Glucosyl-2-hydroxycinnamate => cis-beta-D-Glucosyl-2-hydroxycinnamate | unknownCompartment3 | 5.2.1.- | - | -